Fatty acid elongation in Arcobacter butzleri (strain RM4018)
Subsystem of Path2Models BMID000000140660, a genome-scale metabolic model of Arcobacter butzleri (strain RM4018). It holds 1 reaction and 1 gene.
The model assigns no subsystems; reactions are grouped by the KEGG pathway of their KEGG reaction, so a group may be only a fragment of its pathway. Arrows are two-way because the pipeline did not curate directions.

1. Palmitoyl-CoA hydrolase (MNXR1988_i), EC 3.1.2.2, 3.1.2.22
   H2O + palmitoyl-CoA <-> H(+) + palmitate + CoA  (intracellular)
   Genes: MetaCyc_GHWO_1063_MONOMER